# Glycolate and Glyoxylate Degradation (SMP0404430)

Organism: Yersinia pseudotuberculosis IP 31758
Category: Metabolite Pathway / Metabolic
Propagated by homology from SMP0000847

## Description
Glycolic acid is introduced into the cytoplasm through either a glycolate / lactate:H+ symporter or a acetate / glycolate transporter. Once inside, glycolic acid reacts with an oxidized electron-transfer flavoprotein through a glycolate oxidase resulting in a reduced acceptor and glyoxylic acid. Glyoxylic acid can also be obtained from the introduction of glyoxylic acid. It can also be obtained from the metabolism of (S)-allantoin. S-allantoin is introduced into the cytoplasm through a purine and pyrimidine transporter(allantoin specific). Once inside, the compound reacts with water through a allantoinase resulting in hydrogen ion and allantoic acid. Allantoic acid then reacts with water and hydrogen ion through a allantoate amidohydrolase resulting in a carbon dioxide, ammonium and S-ureidoglycine. The latter compound reacts with water through a S-ureidoglycine aminohydrolase resulting in ammonium and S-ureidoglycolic acid which in turn reacts with a Ureidoglycolate lyase resulting in urea and glyoxylic acid. Glyoxylic acid can either be metabolized into L-malic acid by a reaction with acetyl-CoA and Water through a malate synthase G which also releases hydrogen ion and Coenzyme A. L-malic acid is then incorporated into the TCA cycle. Glyoxylic acid can also be metabolized by glyoxylate carboligase, releasing a carbon dioxide and tartronate semialdehyde. The latter compound is then reduced by an NADH driven tartronate semialdehyde reductase 2 resulting in glyceric acid. Glyceric acid is phosphorylated by a glycerate kinase 2 resulting in a 3-phosphoglyceric acid. This compound is then integrated into various other pathways: cysteine biosynthesis, serine biosynthesis and glycolysis and pyruvate dehydrogenase.